Pathway: Metabolic pathways - Shewanella sp. H8 (part 7 of 8)
KEGG pathway sheh01100
Organism: Shewanella sp. H8 (Prokaryotes > Bacteria > other Gammaproteobacteria > Shewanella)
Genes are placed on KEGG's reference pathway by orthology. The organism may not use every step.

Further reactions:
3-Methyl-2-oxobutanoic acid <=> [Dihydrolipoyllysine-residue (2-methylpropanoyl)transferase] S-(2-methylpropanoyl)dihydrolipoyllysine. 3-Methyl-2-oxobutanoic acid + Enzyme N6-(lipoyl)lysine <=> [Dihydrolipoyllysine-residue (2-methylpropanoyl)transferase] S-(2-methylpropanoyl)dihydrolipoyllysine + CO2 (R01701, EC 1.2.4.4). Catalysed by 2-oxoisovalerate dehydrogenase E1 component subunit alpha: ABIS04_09825; 2-oxoisovalerate dehydrogenase E1 component subunit beta: ABIS04_09820.
2-Oxobutanoate <=> Propanoyl-CoA. 2-Oxobutanoate + CoA <=> Propanoyl-CoA + Formate (R06987, EC 2.3.1.54). Catalysed by formate C-acetyltransferase: pflB.
2-Oxobutanoate <=> 2-(alpha-Hydroxypropyl)thiamine diphosphate. 2-Oxobutanoate + Thiamin diphosphate <=> 2-(alpha-Hydroxypropyl)thiamine diphosphate + CO2 (R10996, EC 1.2.4.4). Catalysed by 2-oxoisovalerate dehydrogenase E1 component subunit alpha: ABIS04_09825; 2-oxoisovalerate dehydrogenase E1 component subunit beta: ABIS04_09820.
2-(alpha-Hydroxypropyl)thiamine diphosphate <=> Enzyme N6-(S-propyldihydrolipoyl)lysine. 2-(alpha-Hydroxypropyl)thiamine diphosphate + Enzyme N6-(lipoyl)lysine <=> Enzyme N6-(S-propyldihydrolipoyl)lysine + Thiamin diphosphate (R10997, EC 1.2.4.4). Catalysed by 2-oxoisovalerate dehydrogenase E1 component subunit alpha: ABIS04_09825; 2-oxoisovalerate dehydrogenase E1 component subunit beta: ABIS04_09820.
(S)-3-Methyl-2-oxopentanoic acid <=> L-Isoleucine. L-Isoleucine + NAD+ + H2O <=> (S)-3-Methyl-2-oxopentanoic acid + Ammonia + NADH + H+ (R02196, EC 1.4.1.9). Catalysed by leucine dehydrogenase: ABIS04_10805.
(S)-3-Methyl-2-oxopentanoic acid <=> [Dihydrolipoyllysine-residue (2-methylpropanoyl)transferase] S-(2-methylbutanoyl)dihydrolipoyllysine. (S)-3-Methyl-2-oxopentanoic acid + Enzyme N6-(lipoyl)lysine <=> [Dihydrolipoyllysine-residue (2-methylpropanoyl)transferase] S-(2-methylbutanoyl)dihydrolipoyllysine + CO2 (R04225, EC 1.2.4.4). Catalysed by 2-oxoisovalerate dehydrogenase E1 component subunit alpha: ABIS04_09825; 2-oxoisovalerate dehydrogenase E1 component subunit beta: ABIS04_09820.
(S)-2-Methylbutanoyl-CoA <=> [Dihydrolipoyllysine-residue (2-methylpropanoyl)transferase] S-(2-methylbutanoyl)dihydrolipoyllysine. (S)-2-Methylbutanoyl-CoA + Enzyme N6-(dihydrolipoyl)lysine <=> CoA + [Dihydrolipoyllysine-residue (2-methylpropanoyl)transferase] S-(2-methylbutanoyl)dihydrolipoyllysine (R03174, EC 2.3.1.168). Catalysed by 2-oxoisovalerate dehydrogenase E2 component (dihydrolipoyl transacylase): ABIS04_09815.
D-Fructose <=> D-Fructose 6-phosphate. ATP + D-Fructose <=> ADP + D-Fructose 6-phosphate (R00760, EC 2.7.1.4). Catalysed by fructokinase: ABIS04_09970, mak (ABIS04_12485).
D-Fructose 1-phosphate <=> Glycerone phosphate. D-Fructose 1-phosphate <=> Glycerone phosphate + D-Glyceraldehyde (R02568, EC 4.1.2.13). Catalysed by fructose-bisphosphate aldolase, class II: fba.
alpha-D-Glucose <=> beta-D-Glucose (R01602, EC 5.1.3.3). Catalysed by aldose 1-epimerase: ABIS04_17615.
alpha-D-Glucose <=> Dextrin. Dextrin + H2O <=> D-Glucose + Dextrin (R01791, EC 3.2.1.3). Catalysed by glucoamylase: ABIS04_08340.
alpha-D-Glucose 6-phosphate <=> alpha-D-Glucose. Protein N(pi)-phospho-L-histidine + D-Glucose <=> Protein histidine + alpha-D-Glucose 6-phosphate (R02738, EC 2.7.1.199). Catalysed by sugar PTS system EIIA component: crr (ABIS04_08300); glucose PTS system EIICB or EIICBA component: ABIS04_12755.
CTP <=> CMP. CTP + H2O <=> CMP + Diphosphate (R00515, EC 3.6.1.9, 3.6.1.-). Catalysed by nucleoside triphosphate diphosphatase: mazG; nucleoside triphosphate pyrophosphatase: ABIS04_17935.
CMP <=> Cytosine. CMP + H2O <=> Cytosine + D-Ribose 5-phosphate (R00510, EC 3.2.2.10). Catalysed by pyrimidine/purine-5'-nucleotide nucleosidase: ppnN.
CMP <=> Cytidine. CMP + H2O <=> Cytidine + Orthophosphate (R00511, EC 3.1.3.5, 3.1.3.-). Catalysed by 5'-nucleotidase: ABIS04_13640; 5'-nucleotidase: ABIS04_07800; 5'/3'-nucleotidase: surE; pyrimidine 5'-nucleotidase: yjjG (ABIS04_01660); 5'-nucleotidase / UDP-sugar diphosphatase: ABIS04_10975.
Cytidine <=> Uridine. Cytidine + H2O <=> Uridine + Ammonia (R01878, EC 3.5.4.5). Catalysed by cytidine deaminase: cdd (ABIS04_07940).
Uridine <=> Uracil. Uridine + H2O <=> Uracil + D-Ribose (R01080, EC 3.2.2.3, 3.2.2.8). Catalysed by pyrimidine-specific ribonucleoside hydrolase: rihA (ABIS04_18825).
Cytidine <=> Cytosine. Cytidine + H2O <=> Cytosine + D-Ribose (R02137, EC 3.2.2.8). Catalysed by pyrimidine-specific ribonucleoside hydrolase: rihA.
Cytidine <=> Cytosine. Cytidine + Orthophosphate <=> Cytosine + alpha-D-Ribose 1-phosphate (R02296, EC 2.4.2.2). Catalysed by purine/pyrimidine-nucleoside phosphorylase: ABIS04_01445.
CMP <=> Cytidine. ATP + Cytidine <=> ADP + CMP (R00513, EC 2.7.1.48). Catalysed by uridine kinase: udk (ABIS04_10700).
CMP <=> Cytidine. UTP + Cytidine <=> UDP + CMP (R00516). Catalysed by uridine kinase: udk.
CMP <=> Cytidine. GTP + Cytidine <=> GDP + CMP (R00517, EC 2.7.1.48). Catalysed by uridine kinase: udk.
CMP <=> Cytidine. dATP + Cytidine <=> dADP + CMP (R01548). Catalysed by uridine kinase: udk.
CMP <=> Cytidine. dGTP + Cytidine <=> dGDP + CMP (R02091). Catalysed by uridine kinase: udk.
CMP <=> Cytidine. dCTP + Cytidine <=> dCDP + CMP (R02371). Catalysed by uridine kinase: udk.
CMP <=> Cytidine. dUTP + Cytidine <=> dUDP + CMP (R02372). Catalysed by uridine kinase: udk.
CDP <=> CMP. ATP + CMP <=> ADP + CDP (R00512, EC 2.7.4.25). Catalysed by CMP/dCMP kinase: cmk (ABIS04_08950).
dCTP <=> dUTP. dCTP + H2O <=> dUTP + Ammonia (R02325, EC 3.5.4.13). Catalysed by dCTP deaminase: dcd (ABIS04_10695).
dUDP <=> dUMP. ATP + dUMP <=> ADP + dUDP (R02098, EC 2.7.4.9). Catalysed by dTMP kinase: tmk.
dUMP <=> dCMP. dCMP + H2O <=> dUMP + Ammonia (R01663, EC 3.5.4.12). Catalysed by dCMP deaminase: ABIS04_17075.
dUTP <=> UTP. UTP + Formate <=> dUTP + CO2 + H2O (R11635, EC 1.1.98.6). Catalysed by ribonucleoside-triphosphate reductase (formate): nrdD.
CTP <=> dCTP. CTP + Formate <=> dCTP + CO2 + H2O (R11636, EC 1.1.98.6). Catalysed by ribonucleoside-triphosphate reductase (formate): nrdD.
Glutaconyl-1-CoA <=> Crotonoyl-CoA. Glutaconyl-1-CoA <=> Crotonoyl-CoA + CO2 (R03028, EC 1.3.8.6, 7.2.4.5). Catalysed by carboxybiotin decarboxylase: ABIS04_13850.
L-Serine <=> Dehydroalanine. L-Serine <=> Dehydroalanine + H2O (R00590, EC 4.3.1.17). Catalysed by L-serine dehydratase: ABIS04_11290.
L-Serine <=> 5,10-Methylenetetrahydromethanopterin. L-Serine + 5,6,7,8-Tetrahydromethanopterin <=> 5,10-Methylenetetrahydromethanopterin + Glycine + H2O (R09099, EC 2.1.2.1). Catalysed by glycine hydroxymethyltransferase: glyA.
N-Acetyl-D-glucosamine <=> N-Acetyl-alpha-D-glucosamine 1-phosphate. N-Acetyl-D-glucosamine + ATP <=> N-Acetyl-alpha-D-glucosamine 1-phosphate + ADP (R08968, EC 2.7.1.162, 2.7.1.-). Catalysed by N-acetylmuramate 1-kinase: ABIS04_04165.
Chitobiose <=> N-Acetyl-D-glucosamine. Chitobiose + H2O <=> 2 N-Acetyl-D-glucosamine (R00022, EC 3.2.1.52). Catalysed by beta-N-acetylhexosaminidase: nagZ (ABIS04_11285).
Uroporphyrinogen I <=> Coproporphyrinogen I. Uroporphyrinogen I <=> Coproporphyrinogen I + 4 CO2 (R04972, EC 4.1.1.37). Catalysed by uroporphyrinogen decarboxylase: hemE.
Heme <=> Heme O. Heme + H2O + trans,trans-Farnesyl diphosphate <=> Heme O + Diphosphate (R07411, EC 2.5.1.141). Catalysed by heme o synthase: cyoE (ABIS04_00960), cyoE (ABIS04_01140).
Heme O <=> Heme A. Heme O + H2O + 2 Acceptor <=> Heme A + 2 Reduced acceptor (R07412, EC 1.17.99.9). Catalysed by heme a synthase: ABIS04_01145.
Hydroxyproline <=> L-1-Pyrroline-3-hydroxy-5-carboxylate. Hydroxyproline + NAD+ <=> L-1-Pyrroline-3-hydroxy-5-carboxylate + NADH + H+ (R03291, EC 1.5.1.2). Catalysed by pyrroline-5-carboxylate reductase: proC.
Hydroxyproline <=> L-1-Pyrroline-3-hydroxy-5-carboxylate. Hydroxyproline + NADP+ <=> L-1-Pyrroline-3-hydroxy-5-carboxylate + NADPH + H+ (R03293, EC 1.5.1.2). Catalysed by pyrroline-5-carboxylate reductase: proC.
alpha-D-Ribose 1-phosphate <=> D-Ribose 5-phosphate (R01057, EC 5.4.2.2, 5.4.2.7). Catalysed by phosphoglucomutase: pgm; phosphopentomutase: ABIS04_14165.
UMP <=> UTP. UTP + H2O <=> UMP + Diphosphate (R00662, EC 3.6.1.9, 3.6.1.-). Catalysed by nucleoside triphosphate diphosphatase: mazG; nucleoside triphosphate pyrophosphatase: ABIS04_17935; UTP pyrophosphatase: ABIS04_07235.
UMP <=> Uridine. UMP + H2O <=> Uridine + Orthophosphate (R00963, EC 3.1.3.5, 3.1.3.-). Catalysed by 5'-nucleotidase: ABIS04_13640; 5'-nucleotidase: ABIS04_07800; 5'/3'-nucleotidase: surE; pyrimidine 5'-nucleotidase: yjjG; 5'-nucleotidase / UDP-sugar diphosphatase: ABIS04_10975.
UMP <=> Uracil. UMP + Diphosphate <=> Uracil + 5-Phospho-alpha-D-ribose 1-diphosphate (R00966, EC 2.4.2.9). Catalysed by uracil phosphoribosyltransferase: upp (ABIS04_11750).
UMP <=> Uridine. UTP + Uridine <=> UDP + UMP (R00967). Catalysed by uridine kinase: udk.
UMP <=> Uridine. GTP + Uridine <=> GDP + UMP (R00968, EC 2.7.1.48). Catalysed by uridine kinase: udk.
UMP <=> Uridine. ITP + Uridine <=> IDP + UMP (R00970). Catalysed by uridine kinase: udk.
UMP <=> Uridine. dGTP + Uridine <=> dGDP + UMP (R01880). Catalysed by uridine kinase: udk.
UMP <=> Uridine. dTTP + Uridine <=> dTDP + UMP (R02097). Catalysed by uridine kinase: udk.
UMP <=> Uridine. dCTP + Uridine <=> dCDP + UMP (R02327). Catalysed by uridine kinase: udk.
UMP <=> Uridine. dUTP + Uridine <=> dUDP + UMP (R02332). Catalysed by uridine kinase: udk.
UMP <=> Uracil. UMP + H2O <=> Uracil + D-Ribose 5-phosphate (R12955, EC 3.2.2.10). Catalysed by pyrimidine/purine-5'-nucleotide nucleosidase: ppnN.
Riboflavin <=> FMN. FMN + H2O <=> Riboflavin + Orthophosphate (R00548, EC 3.1.3.102). Catalysed by FMN hydrolase / 5-amino-6-(5-phospho-D-ribitylamino)uracil phosphatase: ABIS04_02130.
Thiamin diphosphate <=> Thiamin monophosphate. Thiamin diphosphate + H2O <=> Thiamin monophosphate + Orthophosphate (R00615, EC 3.6.1.-). Catalysed by ribosome biogenesis GTPase / thiamine phosphate phosphatase: rsgA.
Thiamin diphosphate <=> Thiamin triphosphate. Thiamin diphosphate + ADP <=> Thiamin triphosphate + AMP (R11319, EC 2.7.4.3). Catalysed by adenylate kinase: adk.
Inositol 1-phosphate <=> myo-Inositol. Inositol 1-phosphate + H2O <=> myo-Inositol + Orthophosphate (R01185, EC 3.1.3.25). Catalysed by myo-inositol-1(or 4)-monophosphatase: suhB.
2-Polyprenyl-6-methoxyphenol <=> 2-Polyprenyl-6-methoxy-1,4-benzoquinone. 2-Polyprenyl-6-methoxyphenol + Oxygen <=> 2-Polyprenyl-6-methoxy-1,4-benzoquinone + H2O (R08773, EC 1.14.13.-). Catalysed by 2-octaprenyl-6-methoxyphenol hydroxylase: ubiH.
2-Polyprenyl-6-methoxy-1,4-benzoquinone <=> 2-Polyprenyl-3-methyl-6-methoxy-1,4-benzoquinone. 2-Polyprenyl-6-methoxy-1,4-benzoquinone + S-Adenosyl-L-methionine <=> 2-Polyprenyl-3-methyl-6-methoxy-1,4-benzoquinone + S-Adenosyl-L-homocysteine (R08774). Catalysed by demethylmenaquinone methyltransferase / 2-methoxy-6-polyprenyl-1,4-benzoquinol methylase: ubiE.
2-Polyprenyl-3-methyl-6-methoxy-1,4-benzoquinone <=> 2-Polyprenyl-3-methyl-5-hydroxy-6-methoxy-1,4-benzoquinone. 2-Polyprenyl-3-methyl-6-methoxy-1,4-benzoquinone + Reduced acceptor + Oxygen <=> 2-Polyprenyl-3-methyl-5-hydroxy-6-methoxy-1,4-benzoquinone + Acceptor + H2O (R08775, EC 1.14.13.-). Catalysed by 3-demethoxyubiquinol 3-hydroxylase: ABIS04_03820.
Links Ubiquinol and Ubiquinone. 2 Ubiquinol + Oxygen + 4 H+ <=> 2 Ubiquinone + 2 H2O + 4 H+ (R11325, EC 7.1.1.7). Catalysed by cytochrome bd ubiquinol oxidase subunit I: ABIS04_13490, ABIS04_17105; cytochrome bd ubiquinol oxidase subunit II: cydB (ABIS04_13485), cydB (ABIS04_17100).
Links Ubiquinol and Ubiquinone. 2 Ubiquinol + Oxygen + 8 H+ <=> 2 Ubiquinone + 2 H2O + 8 H+ (R11335, EC 7.1.1.3). Catalysed by cytochrome o ubiquinol oxidase subunit II: cyoA (ABIS04_00980); cytochrome o ubiquinol oxidase subunit I: cyoB (ABIS04_00975).
meso-2,6-Diaminoheptanedioate <=> UDP-N-acetylmuramoyl-L-alanyl-gamma-D-glutamyl-meso-2,6-diaminopimelate. ATP + UDP-N-acetylmuramoyl-L-alanyl-D-glutamate + meso-2,6-Diaminoheptanedioate <=> ADP + Orthophosphate + UDP-N-acetylmuramoyl-L-alanyl-gamma-D-glutamyl-meso-2,6-diaminopimelate (R02788, EC 6.3.2.13). Catalysed by UDP-N-acetylmuramoyl-L-alanyl-D-glutamate--2,6-diaminopimelate ligase: murE (ABIS04_00580).
UDP-N-acetylmuramoyl-L-alanyl-gamma-D-glutamyl-meso-2,6-diaminopimelate <=> UDP-N-acetylmuramoyl-L-alanyl-D-glutamyl-6-carboxy-L-lysyl-D-alanyl-D-alanine. ATP + UDP-N-acetylmuramoyl-L-alanyl-gamma-D-glutamyl-meso-2,6-diaminopimelate + D-Alanyl-D-alanine <=> ADP + Orthophosphate + UDP-N-acetylmuramoyl-L-alanyl-D-glutamyl-6-carboxy-L-lysyl-D-alanyl-D-alanine (R04617, EC 6.3.2.10). Catalysed by UDP-N-acetylmuramoyl-tripeptide--D-alanyl-D-alanine ligase: murF (ABIS04_00585).
UDP-N-acetylmuramoyl-L-alanyl-D-glutamyl-6-carboxy-L-lysyl-D-alanyl-D-alanine <=> Undecaprenyl-diphospho-N-acetylmuramoyl-L-alanyl-D-glutamyl-meso-2,6-diaminopimeloyl-D-alanyl-D-alanine. UDP-N-acetylmuramoyl-L-alanyl-D-glutamyl-6-carboxy-L-lysyl-D-alanyl-D-alanine + di-trans,poly-cis-Undecaprenyl phosphate <=> UMP + Undecaprenyl-diphospho-N-acetylmuramoyl-L-alanyl-D-glutamyl-meso-2,6-diaminopimeloyl-D-alanyl-D-alanine (R05630, EC 2.7.8.13). Catalysed by phospho-N-acetylmuramoyl-pentapeptide-transferase: mraY (ABIS04_00590).
Undecaprenyl-diphospho-N-acetylmuramoyl-L-alanyl-D-glutamyl-meso-2,6-diaminopimeloyl-D-alanyl-D-alanine <=> Undecaprenyl-diphospho-N-acetylmuramoyl-(N-acetylglucosamine)-L-alanyl-D-glutamyl-meso-2,6-diaminopimeloyl-D-alanyl-D-alanine. Undecaprenyl-diphospho-N-acetylmuramoyl-L-alanyl-D-glutamyl-meso-2,6-diaminopimeloyl-D-alanyl-D-alanine + UDP-N-acetyl-alpha-D-glucosamine <=> Undecaprenyl-diphospho-N-acetylmuramoyl-(N-acetylglucosamine)-L-alanyl-D-glutamyl-meso-2,6-diaminopimeloyl-D-alanyl-D-alanine + UDP (R05032, EC 2.4.1.227). Catalysed by UDP-N-acetylglucosamine--N-acetylmuramyl-(pentapeptide) pyrophosphoryl-undecaprenol N-acetylglucosamine transferase: murG (ABIS04_00605).
UDP-glucose <=> D-Glucose 1-phosphate. UDP-glucose + H2O <=> UMP + D-Glucose 1-phosphate (R00287, EC 3.6.1.9). Catalysed by nucleoside triphosphate diphosphatase: mazG.
Sucrose <=> D-Glucose + D-Fructose. Sucrose + H2O <=> D-Fructose + D-Glucose (R00801, EC 3.2.1.20). Catalysed by alpha-glucosidase: ABIS04_08350, ABIS04_08430.
Sucrose <=> D-Glucose 1-phosphate. Sucrose + Orthophosphate <=> D-Fructose + D-Glucose 1-phosphate (R00803, EC 2.4.1.7). Catalysed by sucrose phosphorylase: ABIS04_05255.
Cellobiose <=> D-Glucose. Cellobiose + H2O <=> 2 D-Glucose (R00306, EC 3.2.1.21). Catalysed by beta-glucosidase: ABIS04_12495, ABIS04_12550; beta-glucosidase: ABIS04_12505.
Cellodextrin <=> Cellobiose. Cellodextrin + (n-2) H2O <=> (n-2) D-Glucose + Cellobiose (R02887, EC 3.2.1.21). Catalysed by beta-glucosidase: ABIS04_12495, ABIS04_12550; beta-glucosidase: ABIS04_12505.
beta-D-Glucoside <=> D-Glucose. beta-D-Glucoside + H2O <=> D-Glucose + ROH (R03527, EC 3.2.1.21). Catalysed by beta-glucosidase: ABIS04_12495, ABIS04_12550; beta-glucosidase: ABIS04_12505.
O-Succinyl-L-homoserine <=> 2-Oxobutanoate. O-Succinyl-L-homoserine + H2O <=> 2-Oxobutanoate + Succinate + Ammonia (R00999, EC 2.5.1.48). Catalysed by cystathionine gamma-synthase: metB.
O-Succinyl-L-homoserine <=> L-Homocysteine. O-Succinyl-L-homoserine + Hydrogen sulfide <=> L-Homocysteine + Succinate (R01288, EC 2.5.1.48). Catalysed by cystathionine gamma-synthase: metB.
(Indol-3-yl)acetamide <=> Indole-3-acetate. (Indol-3-yl)acetamide + H2O <=> Indole-3-acetate + Ammonia (R03096, EC 3.5.1.4). Catalysed by amidase: ABIS04_07825.
3-Hydroxyanthranilate <=> Cinnavalininate. 2 3-Hydroxyanthranilate + 4 Oxygen <=> Cinnavalininate + 2 Superoxide + 2 Hydrogen peroxide + 2 H+ (R02670, EC 1.11.1.21, 1.11.1.6). Catalysed by catalase: katB; catalase-peroxidase: katG.
Nicotinate D-ribonucleotide <=> Deamino-NAD+. Deamino-NAD+ + H2O <=> AMP + Nicotinate D-ribonucleotide (R03004, EC 3.6.1.9). Catalysed by nucleoside triphosphate diphosphatase: mazG.
Nicotinate D-ribonucleotide <=> Nicotinate D-ribonucleoside. Nicotinate D-ribonucleotide + H2O <=> Nicotinate D-ribonucleoside + Orthophosphate (R03346, EC 3.1.3.5). Catalysed by 5'-nucleotidase: ABIS04_13640; 5'-nucleotidase: ABIS04_07800; 5'/3'-nucleotidase: surE; 5'-nucleotidase / UDP-sugar diphosphatase: ABIS04_10975.
Nicotinate D-ribonucleoside <=> Nicotinate. Nicotinate D-ribonucleoside + Orthophosphate <=> Nicotinate + alpha-D-Ribose 1-phosphate + H+ (R02295, EC 2.4.2.1). Catalysed by purine-nucleoside phosphorylase: deoD.
NAD+ <=> NADP+. ATP + NAD+ <=> ADP + NADP+ (R00104, EC 2.7.1.23). Catalysed by NAD+ kinase: nadK (ABIS04_05535).
NAD+ <=> Nicotinamide. NAD+ + Histone N6-acetyl-L-lysine + H2O <=> Nicotinamide + Histone-L-lysine + O-Acetyl-ADP-ribose + H+ (R10633, EC 2.3.1.286). Catalysed by NAD-dependent protein deacetylase/lipoamidase: cobB (ABIS04_11125).
NAD+ <=> Nicotinamide. NAD+ + Protein N6-acetyl-L-lysine + H2O <=> Nicotinamide + Protein lysine + O-Acetyl-ADP-ribose + H+ (R10634, EC 2.3.1.286). Catalysed by NAD-dependent protein deacetylase/lipoamidase: cobB.
NAD+ <=> NADP+. NADPH + NAD+ + H+ <=> NADP+ + NADH + H+ (R13176, EC 7.1.1.1). Catalysed by proton-translocating NAD(P)+ transhydrogenase subunit alpha: ABIS04_03280; proton-translocating NAD(P)+ transhydrogenase subunit beta: pntB (ABIS04_03275).
dGDP <=> dGTP. dGTP + Pyruvate <=> dGDP + Phosphoenolpyruvate (R01858, EC 2.7.1.40). Catalysed by pyruvate kinase: pyk.
dGDP <=> dGMP. ATP + dGMP <=> ADP + dGDP (R02090, EC 2.7.4.8). Catalysed by guanylate kinase: gmk.
dCDP <=> dCMP. ATP + dCMP <=> ADP + dCDP (R01665, EC 2.7.4.25). Catalysed by CMP/dCMP kinase: cmk.
4-Methyl-2-oxopentanoate <=> L-Leucine. L-Leucine + H2O + NAD+ <=> 4-Methyl-2-oxopentanoate + Ammonia + NADH + H+ (R01088, EC 1.4.1.9). Catalysed by leucine dehydrogenase: ABIS04_10805.
Links Enzyme N6-(lipoyl)lysine + 4-Methyl-2-oxopentanoate and [Dihydrolipoyllysine-residue (2-methylpropanoyl)transferase] S-(3-methylbutanoyl)dihydrolipoyllysine. 4-Methyl-2-oxopentanoate + Enzyme N6-(lipoyl)lysine <=> [Dihydrolipoyllysine-residue (2-methylpropanoyl)transferase] S-(3-methylbutanoyl)dihydrolipoyllysine + CO2 (R01702, EC 1.2.4.4). Catalysed by 2-oxoisovalerate dehydrogenase E1 component subunit alpha: ABIS04_09825; 2-oxoisovalerate dehydrogenase E1 component subunit beta: ABIS04_09820.
2-(alpha-D-Mannosyl)-3-phosphoglycerate <=> 2-O-(alpha-D-Mannosyl)-D-glycerate. 2-(alpha-D-Mannosyl)-3-phosphoglycerate + H2O <=> 2-O-(alpha-D-Mannosyl)-D-glycerate + Orthophosphate (R05790, EC 3.1.3.70). Catalysed by mannosyl-3-phosphoglycerate phosphatase: ABIS04_05245.
L-Alanine <=> Pyruvate. L-Alanine + NAD+ + H2O <=> Pyruvate + Ammonia + NADH + H+ (R00396, EC 1.4.1.1). Catalysed by alanine dehydrogenase: ald (ABIS04_08445).
L-Alanine <=> D-Alanine (R00401, EC 5.1.1.1). Catalysed by alanine racemase: alr (ABIS04_16445).
Formate <=> CO2. Formate + NAD+ <=> H+ + CO2 + NADH (R00519, EC 1.17.1.9). Catalysed by formate dehydrogenase major subunit: ABIS04_00300, ABIS04_00345, fdhF (ABIS04_15130); formate dehydrogenase iron-sulfur subunit: fdh3B (ABIS04_00305), fdh3B (ABIS04_00350); formate dehydrogenase subunit gamma: ABIS04_00310, ABIS04_00355.
4-Guanidinobutanamide <=> 4-Guanidinobutanoate. 4-Guanidinobutanamide + H2O <=> 4-Guanidinobutanoate + Ammonia (R03180, EC 3.5.1.4). Catalysed by amidase: ABIS04_07825.
Indole <=> L-Tryptophan. L-Serine + Indole <=> L-Tryptophan + H2O (R00674, EC 4.2.1.20). Catalysed by tryptophan synthase alpha chain: trpA; tryptophan synthase beta chain: trpB.
Pyridoxal phosphate <=> Pyridoxamine phosphate. Pyridoxamine phosphate + H2O + Oxygen <=> Pyridoxal phosphate + Ammonia + Hydrogen peroxide (R00277, EC 1.4.3.5). Catalysed by pyridoxamine 5'-phosphate oxidase: pdxH.
O-Phospho-L-serine <=> L-Cysteine. O-Phospho-L-serine + Hydrogen sulfide <=> L-Cysteine + Orthophosphate (R07274, EC 2.5.1.47). Catalysed by cysteine synthase: cysK, ABIS04_10095.
Thymine <=> Thymidine. Thymidine + Orthophosphate <=> Thymine + 2-Deoxy-D-ribose 1-phosphate (R01570, EC 2.4.2.2, 2.4.2.4). Catalysed by thymidine phosphorylase: deoA (ABIS04_14170); purine/pyrimidine-nucleoside phosphorylase: ABIS04_01445.
Thymidine <=> dTMP. ATP + Thymidine <=> ADP + dTMP (R01567, EC 2.7.1.21). Catalysed by thymidine kinase: ABIS04_05730.
dTTP <=> dTMP. dTTP + H2O <=> dTMP + Diphosphate (R11323, EC 3.6.1.9, 3.6.1.-). Catalysed by nucleoside triphosphate diphosphatase: mazG; nucleoside triphosphate pyrophosphatase: ABIS04_17935.
dTMP <=> Thymine. dTMP + H2O <=> Thymine + 2-Deoxy-D-ribose 1-phosphate (R12956, EC 3.2.2.10). Catalysed by pyrimidine/purine-5'-nucleotide nucleosidase: ppnN.
Thymidine <=> dTMP. dTMP + H2O <=> Thymidine + Orthophosphate (R01569, EC 3.1.3.5, 3.1.3.89, 3.1.3.-). Catalysed by 5'-nucleotidase: ABIS04_13640; 5'-nucleotidase: ABIS04_07800; 5'/3'-nucleotidase: surE; 5'-deoxynucleotidase: yfbR; pyrimidine 5'-nucleotidase: yjjG; 5'-nucleotidase / UDP-sugar diphosphatase: ABIS04_10975.
7,8-Diaminononanoate <=> 8-Amino-7-(carboxyamino)nonanoate. 7,8-Diaminononanoate + CO2 <=> 8-Amino-7-(carboxyamino)nonanoate (R12933, EC 6.3.3.3). Catalysed by dethiobiotin synthetase: bioD.
3-Hydroxypimeloyl-CoA <=> 3-Oxopimeloyl-CoA. 3-Hydroxypimeloyl-CoA + NAD+ <=> 3-Oxopimeloyl-CoA + NADH + H+ (R05305, EC 1.1.1.35). Catalysed by 3-hydroxyacyl-CoA dehydrogenase / enoyl-CoA hydratase / 3-hydroxybutyryl-CoA epimerase: fadJ; 3-hydroxyacyl-CoA dehydrogenase / enoyl-CoA hydratase / 3-hydroxybutyryl-CoA epimerase / enoyl-CoA isomerase: fadB.
3-Oxopimeloyl-CoA <=> Glutaryl-CoA. 3-Oxopimeloyl-CoA + CoA <=> Glutaryl-CoA + Acetyl-CoA (R05586, EC 2.3.1.16). Catalysed by acetyl-CoA acyltransferase: fadA, fadI, ABIS04_09275.
Biotin <=> Biotinyl-5'-AMP. ATP + Biotin <=> Diphosphate + Biotinyl-5'-AMP (R01074, EC 6.3.4.15). Catalysed by BirA family transcriptional regulator, biotin operon repressor / biotin---[acetyl-CoA-carboxylase] ligase: birA (ABIS04_18700).
Biotinyl-5'-AMP <=> Holo-[carboxylase]. Biotinyl-5'-AMP + Apo-[carboxylase] <=> AMP + Holo-[carboxylase] (R05145, EC 6.3.4.15). Catalysed by BirA family transcriptional regulator, biotin operon repressor / biotin---[acetyl-CoA-carboxylase] ligase: birA.
HCO3- <=> CO2. HCO3- + H+ <=> CO2 + H2O (R10092, EC 4.2.1.1). Catalysed by carbonic anhydrase: can (ABIS04_08275).
Starch <=> alpha-D-Glucose. Starch + H2O <=> D-Glucose + Starch (R01790, EC 3.2.1.3). Catalysed by glucoamylase: ABIS04_08340.
Maltose <=> D-Glucose. Maltose + H2O <=> 2 D-Glucose (R00028, EC 3.2.1.20). Catalysed by alpha-glucosidase: ABIS04_08350, ABIS04_08430.
Maltose <=> D-Glucose. Amylose + n D-Glucose <=> n Maltose (R05196, EC 2.4.1.25). Catalysed by 4-alpha-glucanotransferase: malQ.
Tetrahydrobiopterin <=> 4a-Hydroxytetrahydrobiopterin. L-Phenylalanine + Tetrahydrobiopterin + Oxygen <=> L-Tyrosine + 4a-Hydroxytetrahydrobiopterin (R07211, EC 1.14.16.1). Catalysed by phenylalanine-4-hydroxylase: phhA.
4a-Hydroxytetrahydrobiopterin <=> Dihydrobiopterin. 4a-Hydroxytetrahydrobiopterin <=> Dihydrobiopterin + H2O (R04734, EC 4.2.1.96). Catalysed by 4a-hydroxytetrahydrobiopterin dehydratase: ABIS04_12445.
Tetrahydrobiopterin <=> 7,8-Dihydrobiopterin. Tetrahydrobiopterin + NADP+ <=> 7,8-Dihydrobiopterin + NADPH + H+ (R11765, EC 1.5.1.3). Catalysed by dihydrofolate reductase: folA.
Naringenin <=> Naringenin 7-O-beta-D-glucoside. Naringenin 7-O-beta-D-glucoside + H2O <=> Naringenin + beta-D-Glucose (R13081, EC 3.2.1.21). Catalysed by beta-glucosidase: ABIS04_12495, ABIS04_12550; beta-glucosidase: ABIS04_12505.
(S)-4-Hydroxymandelonitrile <=> Dhurrin. Dhurrin + H2O <=> (S)-4-Hydroxymandelonitrile + beta-D-Glucose (R10035, EC 3.2.1.21). Catalysed by beta-glucosidase: ABIS04_12495, ABIS04_12550; beta-glucosidase: ABIS04_12505.
Reduced FMN <=> Prenylated FMNH2. Dimethylallyl phosphate + Reduced FMN <=> Prenylated FMNH2 + Orthophosphate (R11225, EC 2.5.1.129). Catalysed by flavin prenyltransferase: ABIS04_02975.
S-(Hydroxymethyl)glutathione <=> S-Formylglutathione. S-(Hydroxymethyl)glutathione + NAD+ <=> S-Formylglutathione + NADH + H+ (R06983, EC 1.1.1.284). Catalysed by S-(hydroxymethyl)glutathione dehydrogenase / alcohol dehydrogenase: ABIS04_19590.
S-Formylglutathione <=> Formate. S-Formylglutathione + H2O <=> Formate + Glutathione (R00527, EC 3.1.2.12). Catalysed by S-formylglutathione hydrolase: fghA (ABIS04_19585).
Molybdoenzyme molybdenum cofactor <=> Guanylyl molybdenum cofactor. Molybdoenzyme molybdenum cofactor + GTP <=> Guanylyl molybdenum cofactor + Diphosphate (R11581, EC 2.7.7.77). Catalysed by molybdenum cofactor guanylyltransferase: mobA (ABIS04_19035).
Molybdoenzyme molybdenum cofactor <=> Cytidylyl molybdenum cofactor. Molybdoenzyme molybdenum cofactor + CTP <=> Cytidylyl molybdenum cofactor + Diphosphate (R11582, EC 2.7.7.76). Catalysed by molybdenum cofactor cytidylyltransferase: ABIS04_11950.
Acrylic acid <=> Propanoate (R13556, EC 1.3.-.-). Catalysed by acrylate reductase flavoprotein subunit: ABIS04_18935; acrylate reductase cytochrome subunit: ABIS04_18930.
Propanoate <=> Propanoyl-CoA. ATP + Propanoate + CoA <=> AMP + Diphosphate + Propanoyl-CoA (R00925, EC 6.2.1.1, 6.2.1.17). Catalysed by acetyl-CoA synthetase: acs; propionyl-CoA synthetase: ABIS04_05795.
Propanoate <=> Propanoyl phosphate. ATP + Propanoate <=> ADP + Propanoyl phosphate (R01353, EC 2.7.2.1). Catalysed by acetate kinase: ackA.
D-Galactosamine 6-phosphate <=> D-Tagatose 6-phosphate. D-Galactosamine 6-phosphate + H2O <=> D-Tagatose 6-phosphate + Ammonia (R08365, EC 3.5.99.-). Catalysed by D-galactosamine 6-phosphate deaminase/isomerase: ABIS04_03625.
D-Tagatose 1,6-bisphosphate <=> D-Glyceraldehyde 3-phosphate. D-Tagatose 1,6-bisphosphate <=> Glycerone phosphate + D-Glyceraldehyde 3-phosphate (R01069, EC 4.1.2.40). Catalysed by D-tagatose-1,6-bisphosphate aldolase subunit GatZ/KbaZ: ABIS04_03620.
myo-Inositol 4-phosphate <=> myo-Inositol. myo-Inositol 4-phosphate + H2O <=> myo-Inositol + Orthophosphate (R01186, EC 3.1.3.25). Catalysed by myo-inositol-1(or 4)-monophosphatase: suhB.
Agmatine <=> N-Carbamoylputrescine. Agmatine + H2O <=> N-Carbamoylputrescine + Ammonia (R01416, EC 3.5.3.12). Catalysed by agmatine deiminase: aguA (ABIS04_07820).
Putrescine <=> 4-Aminobutyraldehyde. Putrescine + Pyruvate <=> 4-Aminobutyraldehyde + L-Alanine (R08714, EC 2.6.1.113). Catalysed by putrescine---pyruvate transaminase: ABIS04_04465.
3,4-Dihydroxymandelaldehyde <=> 3,4-Dihydroxyphenylethyleneglycol. 3,4-Dihydroxyphenylethyleneglycol + NAD+ <=> 3,4-Dihydroxymandelaldehyde + NADH + H+ (R04880, EC 1.1.1.1). Catalysed by S-(hydroxymethyl)glutathione dehydrogenase / alcohol dehydrogenase: ABIS04_19590; acetaldehyde dehydrogenase / alcohol dehydrogenase: adhE; alcohol dehydrogenase: yiaY (ABIS04_05505).
L-Glutamate 5-semialdehyde <=> L-Glutamate. L-Glutamate 5-semialdehyde + NAD+ + H2O <=> L-Glutamate + NADH + H+ (R00245, EC 1.2.1.88). Catalysed by RHH-type transcriptional regulator, proline utilization regulon repressor / proline dehydrogenase / delta 1-pyrroline-5-carboxylate dehydrogenase: putA.
3'-Phosphoadenylyl sulfate <=> Adenylyl sulfate. 3'-Phosphoadenylyl sulfate + H2O <=> Adenylyl sulfate + Orthophosphate (R00508, EC 3.1.3.7). Catalysed by 3'(2'), 5'-bisphosphate nucleotidase: cysQ (ABIS04_12490), cysQ (ABIS04_18260).
sn-Glycerol 3-phosphate <=> Glycerone phosphate. sn-Glycerol 3-phosphate + NAD+ <=> Glycerone phosphate + NADH + H+ (R00842, EC 1.1.1.94). Catalysed by glycerol-3-phosphate dehydrogenase (NAD(P)+): gpsA (ABIS04_18865).
sn-Glycerol 3-phosphate <=> Glycerone phosphate. sn-Glycerol 3-phosphate + NADP+ <=> Glycerone phosphate + NADPH + H+ (R00844, EC 1.1.1.94). Catalysed by glycerol-3-phosphate dehydrogenase (NAD(P)+): gpsA.
sn-Glycerol 3-phosphate <=> Glycerol. ATP + Glycerol <=> ADP + sn-Glycerol 3-phosphate (R00847, EC 2.7.1.30). Catalysed by glycerol kinase: glpK (ABIS04_00550).
sn-Glycerol 3-phosphate <=> 1-Acyl-sn-glycerol 3-phosphate. Acyl phosphate + sn-Glycerol 3-phosphate <=> 1-Acyl-sn-glycerol 3-phosphate + Orthophosphate (R12241, EC 2.3.1.275). Catalysed by acyl phosphate:glycerol-3-phosphate acyltransferase: plsY (ABIS04_04550).
1-Organyl-2-lyso-sn-glycero-3-phosphocholine <=> 1-Radyl-2-acyl-sn-glycero-3-phosphocholine. 1-Radyl-2-acyl-sn-glycero-3-phosphocholine + H2O <=> 1-Organyl-2-lyso-sn-glycero-3-phosphocholine + Carboxylate (R07387, EC 3.1.1.4). Catalysed by phospholipase A1/A2: ABIS04_03305.
1,2-Diacyl-sn-glycerol <=> Phosphatidate. ATP + 1,2-Diacyl-sn-glycerol <=> ADP + Phosphatidate (R02240, EC 2.7.1.107). Catalysed by diacylglycerol kinase (ATP): ABIS04_01080, ABIS04_11585.
4-Deoxy-L-threo-hex-4-enopyranuronate <=> 5-Dehydro-4-deoxy-D-glucuronate (R13196, EC 4.2.99.25). Catalysed by unsaturated pyranuronate lyase: ABIS04_04010.
